Cardiolipin Biosynthesis CL(22:5(4Z,7Z,10Z,13Z,16Z)/18:2(9Z,12Z)/20:3(11Z,14Z,17Z)/18:2(9Z,12Z)) (SMP0243343)

Organism: Homo sapiens
Category: Metabolite Pathway / Metabolic

Description:
Cardiolipin (CL) is an important component of the inner mitochondrial membrane where it constitutes about 20% of the total lipid composition. It is essential for the optimal function of numerous enzymes that are involved in mitochondrial energy metabolism (Wikipedia). Cardiolipin biosynthesis occurs mainly in the mitochondria, but there also exists an alternative synthesis route for CDP-diacylglycerol that takes place in the endoplasmic reticulum. This second route may supplement this pathway. All membrane-localized enzymes are coloured dark green in the image. First, dihydroxyacetone phosphate (or glycerone phosphate) from glycolysis is used by the cytosolic enzyme glycerol-3-phosphate dehydrogenase [NAD(+)] to synthesize sn-glycerol 3-phosphate. Second, the mitochondrial outer membrane enzyme glycerol-3-phosphate acyltransferase esterifies an acyl-group to the sn-1 position of sn-glycerol 3-phosphate to form 1-acyl-sn-glycerol 3-phosphate (lysophosphatidic acid or LPA). Third, the enzyme 1-acyl-sn-glycerol-3-phosphate acyltransferase converts LPA into phosphatidic acid (PA or 1,2-diacyl-sn-glycerol 3-phosphate) by esterifying an acyl-group to the sn-2 position of the glycerol backbone. PA is then transferred to the inner mitochondrial membrane to continue cardiolipin synthesis. Fourth, magnesium-dependent phosphatidate cytidylyltransferase catalyzes the conversion of PA into CDP-diacylglycerol. Fifth, CDP-diacylglycerol--glycerol-3-phosphate 3-phosphatidyltransferase synthesizes phosphatidylglycerophosphate (PGP). Sixth, phosphatidylglycerophosphatase and protein-tyrosine phosphatase dephosphorylates PGP to form phosphatidylglycerol (PG). Last, cardiolipin synthase catalyzes the synthesis of cardiolipin by transferring a phosphatidyl group from a second CDP-diacylglycerol to PG. It requires a divalent metal cation cofactor.

Proteins:
Glycerol-3-phosphate dehydrogenase [NAD(+)], cytoplasmic (GPD1, P21695); 1-Acyl-sn-glycerol-3-phosphate acyltransferase epsilon (AGPAT5, Q9NUQ2); Phosphatidate cytidylyltransferase 2 (CDS2, O95674); CDP-diacylglycerol--glycerol-3-phosphate 3-phosphatidyltransferase, mitochondrial (PGS1, Q32NB8); Phosphatidylglycerophosphatase and protein-tyrosine phosphatase 1 (PTPMT1, Q8WUK0); Cardiolipin synthase (CRLS1, Q9UJA2); Glycerol-3-phosphate acyltransferase

Genes in the diagram:
GPAM

Metabolites:
CDP-DG(22:5(4Z,7Z,10Z,13Z,16Z)/18:2(9Z,12Z)); Coenzyme A; Cytidine monophosphate; Cytidine triphosphate; Dihydroxyacetone phosphate; Glycerol 3-phosphate; Hydrogen Ion; Linoleoyl-CoA; LysoPA(22:5(4Z,7Z,10Z,13Z,16Z)/0:0); NAD; NADH; Osbondoyl-CoA; PA(22:5(4Z,7Z,10Z,13Z,16Z)/18:2(9Z,12Z)); PG(16:0/16:0); PGP(22:5(4Z,7Z,10Z,13Z,16Z)/18:2(9Z,12Z)); Phosphate; Pyrophosphate; Water

Reactions among these elements:
1. Dihydroxyacetone phosphate + NADH => Glycerol 3-phosphate + NAD; enzyme: Glycerol-3-phosphate dehydrogenase [NAD(+)], cytoplasmic (GPD1)
2. Osbondoyl-CoA + Glycerol 3-phosphate => Coenzyme A + LysoPA(22:5(4Z,7Z,10Z,13Z,16Z)/0:0); enzyme: Glycerol-3-phosphate acyltransferase (GPAM)
3. LysoPA(22:5(4Z,7Z,10Z,13Z,16Z)/0:0) + Linoleoyl-CoA => PA(22:5(4Z,7Z,10Z,13Z,16Z)/18:2(9Z,12Z)) + Coenzyme A; enzyme: 1-Acyl-sn-glycerol-3-phosphate acyltransferase epsilon (AGPAT5)
4. Cytidine triphosphate + PA(22:5(4Z,7Z,10Z,13Z,16Z)/18:2(9Z,12Z)) => Pyrophosphate + CDP-DG(22:5(4Z,7Z,10Z,13Z,16Z)/18:2(9Z,12Z)); enzyme: Phosphatidate cytidylyltransferase 2 (CDS2)
5. CDP-DG(22:5(4Z,7Z,10Z,13Z,16Z)/18:2(9Z,12Z)) + Glycerol 3-phosphate => PGP(22:5(4Z,7Z,10Z,13Z,16Z)/18:2(9Z,12Z)) + Cytidine monophosphate; enzyme: CDP-diacylglycerol--glycerol-3-phosphate 3-phosphatidyltransferase, mitochondrial (PGS1)

References:
PMID 16678169, PMID 21173190, PMID 22409430, PMID 16460752, PMID 24549054, PMID 7772607, PMID 14702039, PMID 17974005